AGORA2 Streptococcus agalactiae CCUG 44077: Tryptophan metabolism
Organism: Streptococcus agalactiae CCUG 44077
6 reactions and 6 genes.

reaction | equation | compartment | EC | gene rule | PMID
5-Hydroxy-L-Tryptophan Decarboxy-Lyase | 5-hydroxy-L-tryptophan + proton => Carbon dioxide + Serotonin | cytosol | 4.1.1.28 | WP_000019267.1 or SAG0070_RS111870 | -
5-Hydroxykynurenamine Decarboxy-Lyase | 5-hydroxykynurenine + proton => 5-Hydroxykynurenamine + Carbon dioxide | cytosol | 4.1.1.28 | WP_000019267.1 or SAG0070_RS111870 | -
Acetyl Coenzyme A C-Acetyltransferase | 2 Acetyl-CoA <=> Acetoacetyl-CoA + Coenzyme A | cytosol | 2.3.1.9 | SAG0070_RS117835 or (SAG0070_RS117835 or WP_000796105.1) | -
5-(2-Formylethyl)-4,6-dihydroxypicolinate: NADP+ Oxidoreductase | 5-(beta-Formylethyl)-4,6-dihydroxypicolinate + Water + Nicotinamide adenine dinucleotide phosphate <=> 5-(beta-Carboxyethyl)-4,6-dihydroxypicolinate + 2 proton + Nicotinamide adenine dinucleotide phosphate - reduced | cytosol | - | SAG0070_RS114065 or WP_000542448.1 | -
5-(2-Formylethyl)-4,6-dihydroxypicolinate: NAD+ Oxidoreductase | 5-(beta-Formylethyl)-4,6-dihydroxypicolinate + Water + Nicotinamide adenine dinucleotide <=> 5-(beta-Carboxyethyl)-4,6-dihydroxypicolinate + 2 proton + Nicotinamide adenine dinucleotide - reduced | cytosol | - | SAG0070_RS114065 or WP_000542448.1 | -
L-Tryptophan Decarboxy-Lyase | proton + L-tryptophan => Carbon dioxide + Tryptamine | cytosol | 4.1.1.28 | SAG0070_RS111870 or WP_000019267.1 | -

Genes: WP_000019267.1, SAG0070_RS111870, SAG0070_RS117835, WP_000796105.1, SAG0070_RS114065, WP_000542448.1